One subsystem of KBase model GCF_000243135.2, a genome-scale metabolic model of Desulfitobacterium dichloroeliminans LMG P-21439: 4 reactions and 6 genes.
The model file names no subsystems; reactions are grouped by the subsystem or pathway that their identifiers have in BiGG, VMH, KEGG or MetaCyc, so a group may be only a fragment of its pathway.

reaction | equation | compartment | EC | gene rule | PMID
Na+/Proline-L symporter | L-Proline [extracellular space] + Na+ [extracellular space] ⇌ L-Proline [cytosol] + Na+ [cytosol] | several | - | DESDI_RS04495 | -
L-lactate reversible transport via proton symport | H+ [extracellular space] + L-Lactate [extracellular space] ⇌ H+ [cytosol] + L-Lactate [cytosol] | several | - | DESDI_RS11380 and DESDI_RS11305 | -
phosphate transport in/out via three Na+ symporter | Phosphate [extracellular space] + 3 Na+ [extracellular space] ⇌ Phosphate [cytosol] + 3 Na+ [cytosol] | several | 2.A.58.-.- | DESDI_RS16345 and DESDI_RS13675 and DESDI_RS00520 | -
calcium transport in/out via proton antiporter | Ca2+ [extracellular space] + H+ [cytosol] → Ca2+ [cytosol] + H+ [extracellular space] | several | 2.A.19.-.- | - | -

Subsystem: Transport, extracellular